Sulfur cycle - Clostridium tetani 12124569
KEGG pathway ctet01320
Organism: Clostridium tetani 12124569 (Prokaryotes > Bacteria > Clostridia > Clostridium)
Derived from the reference map by orthology, which does not show that the pathway is active here.
Class: Pathway map

[Reactions]
* Hydrogen sulfide => L-Cysteine. O-Acetyl-L-serine + Hydrogen sulfide <=> L-Cysteine + Acetate (R00897, EC 2.5.1.47). Catalysed by cysteine synthase: BN906_01450.

[Modules complete in this genome]
* Cysteine biosynthesis, serine => cysteine (M00021)
